# Nitrogen cycle - Streptomyces okerensis
KEGG pathway soke01310
Organism: Streptomyces okerensis (Prokaryotes > Bacteria > Actinomycetota > Streptomyces)
Derived from the reference map by orthology, which does not show that the pathway is active here.
Only part of this genome's gene assignments is listed here.
Class: Pathway map

Dissimilatory nitrate reduction, nitrate => ammonia (module M00530, complete in this genome):
1) Nitrate => Nitrite. Nitrite + Acceptor + H2O <=> Nitrate + Reduced acceptor (R00798, EC 1.7.99.-). Catalysed by nitrate reductase / nitrite oxidoreductase, beta subunit: narH (ACE1N8_02170), narH (ACE1N8_02235); assimilatory nitrate reductase catalytic subunit: ACE1N8_11365; nitrate reductase gamma subunit: narI (ACE1N8_02160), narI (ACE1N8_02245). Alternatively: Nitrate + Hydroquinone <=> Nitrite + Quinone + H2O (R09497, EC 1.7.5.1). Catalysed by nitrate reductase / nitrite oxidoreductase, beta subunit: narH; nitrate reductase gamma subunit: narI.
2) Nitrite => Ammonia. Ammonia + 3 NAD+ + 2 H2O <=> Nitrite + 3 NADH + 3 H+ (R00787, EC 1.7.1.15). Catalysed by nitrite reductase (NADH) small subunit: nirD (ACE1N8_11400).

Modules complete in this genome:
- Dissimilatory nitrate reduction, nitrate => ammonia (M00530)
